2702.482 (emmamglass/bacterialvaginosis_interactions): Pantothenate and CoA biosynthesis
Organism: Gardnerella vaginalis
9 reactions and 6 genes.
The model file names no subsystems; reactions are grouped by the subsystem or pathway that their identifiers have in BiGG, VMH, KEGG or MetaCyc, so a group may be only a fragment of its pathway.
Identifiers like gva:HMPREF0424_1063 are KEGG genes, often of other species, which seem to stand in for this genome's matching genes.

- Pantetheine + ATP ⇌ Phosphopantetheine + ADP + H+ in the cytosol. ATP:pantothenate 4'-phosphotransferase (EC 2.7.1.33, 2.7.1.34), encoded by gva:HMPREF0424_1063.
- ATP + Phosphopantetheine → PPi + Dephospho-CoA in the cytosol. Pantetheine-Phosphate Adenylyltransferase (EC 2.7.7.3), encoded by gva:HMPREF0424_0332.
- Dephospho-CoA + ATP → ADP + CoA + H+ in the cytosol. Dephospho-Coa Kinase (EC 2.7.1.24), encoded by gva:HMPREF0424_0605.
- N-Pantothenoylcysteine + ATP ⇌ (R)-4'-Phosphopantothenoyl-L-cysteine + ADP + H+ in the cytosol. ATP:pantothenate 4'-phosphotransferase (EC 2.7.1.33), encoded by gva:HMPREF0424_1063.
- apo-ACP + CoA ⇌ Adenosine 3-5-bisphosphate + ACP in the cytosol. CoA:apo-[acyl-carrier-protein] pantetheinephosphotransferase (EC 2.7.8.-, 2.7.8.7), encoded by gva:HMPREF0424_1194.
- Pantoate + NADP ⇌ 2-Dehydropantoate + NADPH + H+ in the cytosol. (R)-Pantoate:NADP+ 2-oxidoreductase (EC 1.1.1.169), encoded by gva:HMPREF0424_1333.
- 2 Pyruvate + H+ → ALCTT + CO2 in the cytosol. Acetolactate Synthase (EC 2.2.1.6), encoded by gva:HMPREF0424_1043.
- H2O + Pantetheine ⇌ Cysteamine + PAN in the cytosol. (R)-pantetheine amidohydrolase (EC 3.5.1.92), no gene assigned.
- PAN + ATP ⇌ 4-phosphopantothenate + ADP + H+ in the cytosol. ATP:pantothenate 4'-phosphotransferase (EC 2.7.1.33), encoded by gva:HMPREF0424_1063.

Genes: gva:HMPREF0424_0605, gva:HMPREF0424_1063, gva:HMPREF0424_1194, gva:HMPREF0424_0332, gva:HMPREF0424_1333, gva:HMPREF0424_1043